FOLATE-SYN-GS1 in an organism or community that the file does not name
Subsystem of GCA_000165735.1 (dienerlab/2026_strain_course), a genome-scale metabolic model of an organism or community that the file does not name. It holds 9 reactions and 3 genes.

reaction | equation | compartment | EC | gene rule | PMID
GTP 7,8-8,9-dihydrolase | H2O + GTP -> 2 H+ + Formate + 7,8-Dihydroneopterin 3'-triphosphate | cytosol | 3.5.4.16 | GL538208_1_283 | -
formamidopyrimidine nucleoside triphosphate amidohydrolase | H2O + Formamidopyrimidine nucleoside triphosphate <-> H+ + Formate + 2,5-Diaminopyrimidine nucleoside triphosphate | cytosol | 3.5.4.16 | GL538208_1_283 | -
2,5-Diaminopyrimidine nucleoside triphosphate mutase | 2,5-Diaminopyrimidine nucleoside triphosphate <-> 2,5-Diamino-6-(5'-triphosphoryl-3',4'-trihydroxy-2'-oxopentyl)- amino-4-oxopyrimidine | cytosol | 3.5.4.16 | GL538208_1_283 | -
2-Amino-4-hydroxy-6-(erythro-1,2,3-trihydroxypropyl) dihydropteridine triphosphate hydrolase | 2,5-Diamino-6-(5'-triphosphoryl-3',4'-trihydroxy-2'-oxopentyl)- amino-4-oxopyrimidine -> H2O + 7,8-Dihydroneopterin 3'-triphosphate | cytosol | 3.5.4.16 | GL538208_1_283 | -
GTP 8,9-hydrolase | H2O + GTP -> H+ + Formamidopyrimidine nucleoside triphosphate | cytosol | 3.5.4.16 | GL538208_1_283 | -
10-Formyltetrahydrofolate:L-glutamate ligase (ADP-forming) | ATP + L-Glutamate + 10-Formyltetrahydrofolate -> Phosphate + H+ + ADP + 10-Formyl-THF-L-glutamate | cytosol | 6.3.2.12 | GL538208_1_792 | -
2-amino-4-hydroxy-6-hydroxymethyl-7,8-dihydropteridine:4-aminobenzoate 2-amino-4-hydroxydihydropteridine-6-methenyltransferase | ABEE + 6-hydroxymethyl dihydropterin -> H2O + Dihydropteroate | cytosol | 2.5.1.15 | GL538208_1_389 | -
7,8-dihydropteroate:L-glutamate ligase (ADP-forming) | ATP + L-Glutamate + Dihydropteroate -> Phosphate + H+ + ADP + Dihydrofolate | cytosol | 6.3.2.12 | GL538208_1_792 | -
2-amino-4-hydroxy-6-hydroxymethyl-7,8-dihydropteridine-diphosphate:4-aminobenzoate 2-amino-4-hydroxydihydropteridine-6-methenyltransferase | ABEE + 2-Amino-4-hydroxy-6-hydroxymethyl-7-8-dihydropteridinediphosphate -> PPi + H+ + Dihydropteroate | cytosol | 2.5.1.15 | GL538208_1_389 | -

Genes: GL538208_1_283, GL538208_1_792, GL538208_1_389